# Cardiolipin Biosynthesis CL(14:0/a-15:0/18:0/23:0) (SMP0221599)

Organism: Homo sapiens
Category: Metabolic

## Reactions among these elements
1. Dihydroxyacetone phosphate + NADH => Glycerol 3-phosphate + NAD; catalysed by Glycerol-3-phosphate dehydrogenase [NAD(+)], cytoplasmic (GPD1)
2. CDP-DG(14:0/18:1(9Z)) + Glycerol 3-phosphate => PGP(14:0/18:1(9Z)) + Cytidine monophosphate; catalysed by CDP-diacylglycerol--glycerol-3-phosphate 3-phosphatidyltransferase, mitochondrial
3. Tetradecanoyl-CoA  + Glycerol 3-phosphate => Coenzyme A + LysoPA(14:0/0:0); catalysed by Glycerol-3-phosphate acyltransferase (GPAM), glycerol-3-phosphate acyltransferase
4. LysoPA(14:0/0:0) + Oleoyl-CoA => Coenzyme A + PA(14:0/18:1(9Z)); catalysed by 1-Acyl-sn-glycerol-3-phosphate acyltransferase epsilon

## Proteins
Glycerol-3-phosphate dehydrogenase [NAD(+)], cytoplasmic (GPD1, P21695); 1-Acyl-sn-glycerol-3-phosphate acyltransferase epsilon (AGPAT5, Q9NUQ2); Phosphatidate cytidylyltransferase 2 (CDS2, O95674); CDP-diacylglycerol--glycerol-3-phosphate 3-phosphatidyltransferase, mitochondrial (PGS1, Q32NB8); Phosphatidylglycerophosphatase and protein-tyrosine phosphatase 1 (PTPMT1, Q8WUK0); Cardiolipin synthase (CRLS1, Q9UJA2); Glycerol-3-phosphate acyltransferase

## Genes in the diagram
GPAM

## Metabolites
CDP-DG(14:0/18:1(9Z)); Coenzyme A; Cytidine monophosphate; Cytidine triphosphate; Dihydroxyacetone phosphate; Glycerol 3-phosphate; Hydrogen Ion; LysoPA(14:0/0:0); NAD; NADH; Oleoyl-CoA; PA(14:0/18:1(9Z)); PG(16:0/16:0); PGP(14:0/18:1(9Z)); Phosphate; Pyrophosphate; Tetradecanoyl-CoA ; Water

## Summary
Cardiolipin (CL) is an important component of the inner mitochondrial membrane where it constitutes about 20% of the total lipid composition. It is essential for the optimal function of numerous enzymes that are involved in mitochondrial energy metabolism (Wikipedia). Cardiolipin biosynthesis occurs mainly in the mitochondria, but there also exists an alternative synthesis route for CDP-diacylglycerol that takes place in the endoplasmic reticulum. This second route may supplement this pathway. All membrane-localized enzymes are coloured dark green in the image. First, dihydroxyacetone phosphate (or glycerone phosphate) from glycolysis is used by the cytosolic enzyme glycerol-3-phosphate dehydrogenase [NAD(+)] to synthesize sn-glycerol 3-phosphate. Second, the mitochondrial outer membrane enzyme glycerol-3-phosphate acyltransferase esterifies an acyl-group to the sn-1 position of sn-glycerol 3-phosphate to form 1-acyl-sn-glycerol 3-phosphate (lysophosphatidic acid or LPA). Third, the enzyme 1-acyl-sn-glycerol-3-phosphate acyltransferase converts LPA into phosphatidic acid (PA or 1,2-diacyl-sn-glycerol 3-phosphate) by esterifying an acyl-group to the sn-2 position of the glycerol backbone. PA is then transferred to the inner mitochondrial membrane to continue cardiolipin synthesis. Fourth, magnesium-dependent phosphatidate cytidylyltransferase catalyzes the conversion of PA into CDP-diacylglycerol. Fifth, CDP-diacylglycerol--glycerol-3-phosphate 3-phosphatidyltransferase synthesizes phosphatidylglycerophosphate (PGP). Sixth, phosphatidylglycerophosphatase and protein-tyrosine phosphatase dephosphorylates PGP to form phosphatidylglycerol (PG). Last, cardiolipin synthase catalyzes the synthesis of cardiolipin by transferring a phosphatidyl group from a second CDP-diacylglycerol to PG. It requires a divalent metal cation cofactor.

## References
PMID 16678169, PMID 21173190, PMID 22409430, PMID 16460752, PMID 24549054, PMID 7772607, PMID 14702039, PMID 17974005